CC4414_CarveMe_Model (pramotec/GSMN_chlamy): Carbohydrate Metabolism
Organism: an organism or community that the file does not name
6 reactions and 5 genes.
The model file names no subsystems; reactions are grouped by the subsystem or pathway that their identifiers have in BiGG, VMH, KEGG or MetaCyc, so a group may be only a fragment of its pathway.

1. 6-phospho-beta-galactosidase
   H2O + Lactose-6-phosphate <=> D-Galactose 6-phosphate + Beta-D-Glucose  (cytosol)
   Genes: g1483_t1

2. Alpha-D-Glucose 1-epimerase
   D-Glucose <=> Beta-D-Glucose  (cytosol)

3. Aldose 1-epimerase, EC 5.1.3.3
   Alpha D-glucose <=> D-Glucose  (cytosol)
   Genes: g396_t1

4. Phosphoglycolate phosphatase
   2-Phosphoglycolate + H2O => Glycolate + Phosphate  (cytosol)
   Genes: g12846_t1

5. Ribokinase reversible
   ATP + D-Ribose => ADP + Alpha-D-Ribose 5-phosphate + H+  (cytosol)
   Genes: g12675_t1

6. Salicylate NADH oxygen oxidoreductase 1-hydroxylating
   2 H+ + NADH + O2 + Salicylate => Catechol + CO2 + H2O + NAD+  (cytosol)
   Genes: g6931_t1

Genes: g1483_t1, g396_t1, g12846_t1, g12675_t1, g6931_t1